# Nucleotide metabolism - Syntrophomonas wolfei
KEGG pathway swo01232
Organism: Syntrophomonas wolfei (Prokaryotes > Bacteria > Clostridia > Syntrophomonas)
The steps and any description are KEGG's general ones. This genome's genes are matched to them by orthology.
Class: Pathway map

## Adenine ribonucleotide degradation, AMP => Urate (module M00958, partly present)
1) AMP => IMP. Reaction R00181. No gene is listed for this step.
2) IMP => Inosine. IMP + H2O <=> Inosine + Orthophosphate (R01126, EC 3.1.3.5). Catalysed by 5'/3'-nucleotidase: Swol_1150.
3) From the substrate of step 1: AMP => Adenosine. AMP + H2O <=> Adenosine + Orthophosphate (R00183, EC 3.1.3.5). Catalysed by 5'/3'-nucleotidase: Swol_1150.
4) Adenosine => Inosine. Adenosine + H2O <=> Inosine + Ammonia (R01560, EC 3.5.4.4). Catalysed by purine-nucleoside/S-methyl-5'-thioadenosine phosphorylase / adenosine deaminase: Swol_0015.
5) Inosine <=> Hypoxanthine. Inosine + Orthophosphate <=> Hypoxanthine + alpha-D-Ribose 1-phosphate (R01863, EC 2.4.2.1). Catalysed by purine-nucleoside/S-methyl-5'-thioadenosine phosphorylase / adenosine deaminase: Swol_0015.
6) Hypoxanthine => Xanthine. Hypoxanthine + NAD+ + H2O <=> Xanthine + NADH + H+ (R01768, EC 1.17.1.4). Catalysed by xanthine dehydrogenase FAD-binding subunit: Swol_1819.
7) Xanthine => Urate. Xanthine + NAD+ + H2O <=> Urate + NADH + H+ (R02103, EC 1.17.1.4). Catalysed by xanthine dehydrogenase FAD-binding subunit: Swol_1819.

## Guanine ribonucleotide biosynthesis, IMP => GDP,GTP (module M00050, partly present)
1) IMP => Xanthosine 5'-phosphate. IMP + NAD+ + H2O <=> Xanthosine 5'-phosphate + NADH + H+ (R01130, EC 1.1.1.205). Catalysed by IMP dehydrogenase: Swol_0916.
2) Xanthosine 5'-phosphate => GMP. ATP + Xanthosine 5'-phosphate + Ammonia <=> AMP + Diphosphate + GMP (R01230, EC 6.3.5.2). Catalysed by GMP synthase (glutamine-hydrolysing): Swol_1784. Alternatively: ATP + Xanthosine 5'-phosphate + L-Glutamine + H2O <=> AMP + Diphosphate + GMP + L-Glutamate (R01231, EC 6.3.5.2). Catalysed by GMP synthase (glutamine-hydrolysing): Swol_1784.
3) GMP <=> GDP. ATP + GMP <=> ADP + GDP (R00332, EC 2.7.4.8). Catalysed by guanylate kinase: Swol_1237.
4) GDP <=> GTP. Reaction R00330. No gene is listed for this step.

## Adenine ribonucleotide biosynthesis, IMP => ADP,ATP (module M00049, partly present)
1) IMP => N6-(1,2-Dicarboxyethyl)-AMP. GTP + IMP + L-Aspartate <=> GDP + Orthophosphate + N6-(1,2-Dicarboxyethyl)-AMP (R01135, EC 6.3.4.4). Catalysed by adenylosuccinate synthase: Swol_2533.
2) N6-(1,2-Dicarboxyethyl)-AMP => AMP. N6-(1,2-Dicarboxyethyl)-AMP <=> Fumarate + AMP (R01083, EC 4.3.2.2). Catalysed by adenylosuccinate lyase: Swol_1779.
3) AMP <=> ADP. ATP + AMP <=> 2 ADP (R00127, EC 2.7.4.3). Catalysed by adenylate kinase: Swol_2312.
4) ADP <=> ATP. Reaction R00331. No gene is listed for this step.

## Pyrimidine ribonucleotide biosynthesis, UMP => UDP/UTP,CDP/CTP (module M00052, partly present)
1) UMP <=> UDP. ATP + UMP <=> ADP + UDP (R00158, EC 2.7.4.22). Catalysed by uridylate kinase: Swol_0884.
2) UDP <=> UTP. Reaction R00156. No gene is listed for this step.
3) UTP => CTP. ATP + UTP + Ammonia <=> ADP + Orthophosphate + CTP (R00571, EC 6.3.4.2). Catalysed by CTP synthase: Swol_2418. Alternatively: ATP + UTP + L-Glutamine + H2O <=> ADP + Orthophosphate + CTP + L-Glutamate (R00573, EC 6.3.4.2). Catalysed by CTP synthase: Swol_2418.
4) CTP <=> CDP. Reaction R00570. No gene is listed for this step.

## Pyrimidine deoxyribonucleotide biosynthesis, UDP => dTTP (module M00938, partly present)
1) UDP <=> dUDP. Reaction R02018. No gene is listed for this step.
2) dUDP <=> dUTP. Reaction R02331. No gene is listed for this step.
3) dUTP => dUMP. dUTP + H2O <=> dUMP + Diphosphate (R02100, EC 3.6.1.23). Catalysed by dUTP diphosphatase: Swol_0911, Swol_1907.
4) dUMP => dTMP. 5,10-Methylenetetrahydrofolate + dUMP + NADPH + H+ <=> Tetrahydrofolate + dTMP + NADP+ (R06613, EC 2.1.1.148). Catalysed by thymidylate synthase (FAD): Swol_2353.
5) dTMP => dTDP. ATP + dTMP <=> ADP + dTDP (R02094, EC 2.7.4.9). Catalysed by dTMP kinase: Swol_0040.
6) dTDP <=> dTTP. Reaction R02093. No gene is listed for this step.

## Guanine ribonucleotide degradation, GMP => Urate (module M00959, partly present)
1) GMP => Guanosine. GMP + H2O <=> Guanosine + Orthophosphate (R01227, EC 3.1.3.5). Catalysed by 5'/3'-nucleotidase: Swol_1150.
2) Guanosine <=> Guanine. Guanosine + Orthophosphate <=> Guanine + alpha-D-Ribose 1-phosphate (R02147, EC 2.4.2.1). Catalysed by purine-nucleoside/S-methyl-5'-thioadenosine phosphorylase / adenosine deaminase: Swol_0015.
3) Guanine => Xanthine. Reaction R01676. No gene is listed for this step.
4) Xanthine => Urate. Reaction R02103 (Swol_1819), as in step 7 of module M00958.

## Further reactions
* Hypoxanthine => IMP. IMP + Diphosphate <=> Hypoxanthine + 5-Phospho-alpha-D-ribose 1-diphosphate (R01132, EC 2.4.2.8). Catalysed by hypoxanthine phosphoribosyltransferase: Swol_1785.
* dGTP => Deoxyguanosine. dGTP + H2O <=> Deoxyguanosine + Triphosphate (R01856, EC 3.1.5.1). Catalysed by dGTPase: Swol_1509.
* dGMP => Deoxyguanosine. dGMP + H2O <=> Deoxyguanosine + Orthophosphate (R01968, EC 3.1.3.5). Catalysed by 5'/3'-nucleotidase: Swol_1150.
* Guanine => GMP. GMP + Diphosphate <=> Guanine + 5-Phospho-alpha-D-ribose 1-diphosphate (R01229, EC 2.4.2.8). Catalysed by hypoxanthine phosphoribosyltransferase: Swol_1785.
* dGMP <=> dGDP. ATP + dGMP <=> ADP + dGDP (R02090, EC 2.7.4.8). Catalysed by guanylate kinase: Swol_1237.
* Uracil => UMP. UMP + Diphosphate <=> Uracil + 5-Phospho-alpha-D-ribose 1-diphosphate (R00966, EC 2.4.2.9). Catalysed by pyrimidine operon attenuation protein / uracil phosphoribosyltransferase: Swol_1285.
* UMP => Uridine. UMP + H2O <=> Uridine + Orthophosphate (R00963, EC 3.1.3.5). Catalysed by 5'/3'-nucleotidase: Swol_1150.
* Uridine => UMP. ATP + Uridine <=> ADP + UMP (R00964, EC 2.7.1.48). Catalysed by uridine kinase: Swol_1101.
* Uridine => UMP. GTP + Uridine <=> GDP + UMP (R00968, EC 2.7.1.48). Catalysed by uridine kinase: Swol_1101.
* Uridine <=> Uracil. Uridine + Orthophosphate <=> Uracil + alpha-D-Ribose 1-phosphate (R01876, EC 2.4.2.2). Catalysed by pyrimidine-nucleoside phosphorylase: Swol_0609.
* CMP => Cytidine. CMP + H2O <=> Cytidine + Orthophosphate (R00511, EC 3.1.3.5). Catalysed by 5'/3'-nucleotidase: Swol_1150.
* Cytidine => CMP. ATP + Cytidine <=> ADP + CMP (R00513, EC 2.7.1.48). Catalysed by uridine kinase: Swol_1101.
* CMP <=> CDP. ATP + CMP <=> ADP + CDP (R00512, EC 2.7.4.25). Catalysed by CMP/dCMP kinase: Swol_1346.
* Cytidine => CMP. GTP + Cytidine <=> GDP + CMP (R00517, EC 2.7.1.48). Catalysed by uridine kinase: Swol_1101.
* Cytidine => Uridine. Cytidine + H2O <=> Uridine + Ammonia (R01878, EC 3.5.4.5). Catalysed by cytidine deaminase: Swol_1562.
* Cytidine <=> Cytosine. Cytidine + Orthophosphate <=> Cytosine + alpha-D-Ribose 1-phosphate (R02296, EC 2.4.2.2). Catalysed by pyrimidine-nucleoside phosphorylase: Swol_0609.
* dCMP => dUMP. dCMP + H2O <=> dUMP + Ammonia (R01663, EC 3.5.4.12). Catalysed by dCMP deaminase: Swol_2391.
* dUMP => dUDP. ATP + dUMP <=> ADP + dUDP (R02098, EC 2.7.4.9). Catalysed by dTMP kinase: Swol_0040.
* dUMP => Deoxyuridine. dUMP + H2O <=> Deoxyuridine + Orthophosphate (R02102, EC 3.1.3.5). Catalysed by 5'/3'-nucleotidase: Swol_1150.
* Deoxyuridine => dUMP. ATP + Deoxyuridine <=> ADP + dUMP (R02099, EC 2.7.1.21). Catalysed by thymidine kinase: Swol_1112.
* dCMP => Deoxycytidine. dCMP + H2O <=> Deoxycytidine + Orthophosphate (R01664, EC 3.1.3.5). Catalysed by 5'/3'-nucleotidase: Swol_1150.
* dCMP <=> dCDP. ATP + dCMP <=> ADP + dCDP (R01665, EC 2.7.4.25). Catalysed by CMP/dCMP kinase: Swol_1346.
* Deoxycytidine => Deoxyuridine. Deoxycytidine + H2O <=> Deoxyuridine + Ammonia (R02485, EC 3.5.4.5). Catalysed by cytidine deaminase: Swol_1562.
* dTMP => Thymidine. dTMP + H2O <=> Thymidine + Orthophosphate (R01569, EC 3.1.3.5). Catalysed by 5'/3'-nucleotidase: Swol_1150.
* Thymidine => dTMP. ATP + Thymidine <=> ADP + dTMP (R01567, EC 2.7.1.21). Catalysed by thymidine kinase: Swol_1112.
* Thymidine <=> Thymine. Thymidine + Orthophosphate <=> Thymine + 2-Deoxy-D-ribose 1-phosphate (R01570, EC 2.4.2.2). Catalysed by pyrimidine-nucleoside phosphorylase: Swol_0609.
* dTTP => dTMP. dTTP + H2O <=> dTMP + Diphosphate (R11323, EC 3.6.1.9, 3.6.1.-). Catalysed by nucleoside triphosphate diphosphatase: Swol_0082; nucleoside triphosphate pyrophosphatase: Swol_1643.
* Adenosine <=> Adenine. Adenosine + Orthophosphate <=> Adenine + alpha-D-Ribose 1-phosphate (R01561, EC 2.4.2.1). Catalysed by purine-nucleoside/S-methyl-5'-thioadenosine phosphorylase / adenosine deaminase: Swol_0015.
* Xanthine => Xanthosine 5'-phosphate. Xanthosine 5'-phosphate + Diphosphate <=> Xanthine + 5-Phospho-alpha-D-ribose 1-diphosphate (R02142, EC 2.4.2.8). Catalysed by hypoxanthine phosphoribosyltransferase: Swol_1785.
* Xanthosine 5'-phosphate => Xanthosine. Xanthosine 5'-phosphate + H2O <=> Xanthosine + Orthophosphate (R02719, EC 3.1.3.5). Catalysed by 5'/3'-nucleotidase: Swol_1150.
* ATP => AMP. ATP + H2O <=> AMP + Diphosphate (R00087, EC 3.6.1.9). Catalysed by nucleoside triphosphate diphosphatase: Swol_0082.
* ATP => dATP. ATP + Formate <=> dATP + CO2 + H2O (R11634, EC 1.1.98.6). Catalysed by ribonucleoside-triphosphate reductase (formate): Swol_2273.
* GTP => GMP. GTP + H2O <=> GMP + Diphosphate (R00426, EC 3.6.1.9). Catalysed by nucleoside triphosphate diphosphatase: Swol_0082.
* GTP => dGTP. GTP + Formate <=> dGTP + CO2 + H2O (R11633, EC 1.1.98.6). Catalysed by ribonucleoside-triphosphate reductase (formate): Swol_2273.
* UTP => UMP. UTP + H2O <=> UMP + Diphosphate (R00662, EC 3.6.1.9, 3.6.1.-). Catalysed by nucleoside triphosphate diphosphatase: Swol_0082; nucleoside triphosphate pyrophosphatase: Swol_1643.
* UTP => dUTP. UTP + Formate <=> dUTP + CO2 + H2O (R11635, EC 1.1.98.6). Catalysed by ribonucleoside-triphosphate reductase (formate): Swol_2273.
* CTP => CMP. CTP + H2O <=> CMP + Diphosphate (R00515, EC 3.6.1.9, 3.6.1.-). Catalysed by nucleoside triphosphate diphosphatase: Swol_0082; nucleoside triphosphate pyrophosphatase: Swol_1643.
* CTP => dCTP. CTP + Formate <=> dCTP + CO2 + H2O (R11636, EC 1.1.98.6). Catalysed by ribonucleoside-triphosphate reductase (formate): Swol_2273.
* XTP => Xanthosine 5'-phosphate. XTP + H2O <=> Xanthosine 5'-phosphate + Diphosphate (R02720, EC 3.6.1.66). Catalysed by XTP/dITP diphosphohydrolase: Swol_0454.
* dITP => 2'-Deoxyinosine 5'-phosphate. dITP + H2O <=> 2'-Deoxyinosine 5'-phosphate + Diphosphate (R03531, EC 3.6.1.66). Catalysed by XTP/dITP diphosphohydrolase: Swol_0454.
* 2'-Deoxyinosine 5'-phosphate => Deoxyinosine. 2'-Deoxyinosine 5'-phosphate + H2O <=> Deoxyinosine + Orthophosphate (R12958, EC 3.1.3.5). Catalysed by 5'/3'-nucleotidase: Swol_1150.
* dAMP <=> dADP. ATP + dAMP <=> ADP + dADP (R01547, EC 2.7.4.3). Catalysed by adenylate kinase: Swol_2312.
* dAMP => Deoxyadenosine. dAMP + H2O <=> Deoxyadenosine + Orthophosphate (R02088, EC 3.1.3.5). Catalysed by 5'/3'-nucleotidase: Swol_1150.
